Carbapenem biosynthesis - Roseovarius sp. THAF27
KEGG pathway roh00332
Organism: Roseovarius sp. THAF27 (Prokaryotes > Bacteria > Alphaproteobacteria > Roseovarius)
Derived from the reference map by orthology, which does not show that the pathway is active here.
Class: Metabolism > Biosynthesis of other secondary metabolites

Carbapenems are broad-spectrum beta-lactam antibiotics, which are often considered as the antibiotics of last resort. A naturally occurring carbapenem, thienamycin, was first discovered in Streptomyces cattleya. This diagram shows how a simple carbapenem, carbapenem-3-carboxylate, is synthesized from malonyl-CoA and pyrroline-5-carboxylate. For structurally complex carbapenems, such as thienamycin, olivanic acid, epi-thienamycin and carbapenems of the OA-6129 group, uncertainty remains about the mechanism and timing for the inversion of the C-5 carbapenam bridgehead, the desaturation of the C-2/C-3 bond and the attachment of the C-2 and C-6 side chains.

Reactions:
  L-Glutamate => L-Glutamyl 5-phosphate. ATP + L-Glutamate <=> ADP + L-Glutamyl 5-phosphate (R00239, EC 2.7.2.11). Catalysed by glutamate 5-kinase: proB (FIU89_09345).
  L-Glutamyl 5-phosphate => L-Glutamate 5-semialdehyde. L-Glutamate 5-semialdehyde + Orthophosphate + NADP+ <=> L-Glutamyl 5-phosphate + NADPH + H+ (R03313, EC 1.2.1.41). Catalysed by glutamate-5-semialdehyde dehydrogenase: proA (FIU89_09350).
